One subsystem of AGORA2 Pseudomonas fluorescens A506, a genome-scale metabolic model of Pseudomonas fluorescens A506, version 2.01: 17 reactions and 16 genes.
Reactions are grouped by the subsystem they have in other AGORA2 strains.

1. L-aspartate oxidase, EC 1.4.3.16
   L-aspartate + H2O + O2 => Hydrogen peroxide + Ammonium + Oxaloacetate  (cytoplasm)
   Genes: PFLA506_RS06955

2. L-aspartate oxidase, EC 1.4.3.16
   L-aspartate + Fumarate => H+ + Iminoaspartate + Succinate  (cytoplasm)

3. quinolinate synthase, EC 4.1.99.-
   Dihydroxyacetone phosphate + Iminoaspartate => 2 H2O + phosphate + quinolinate(2-)  (cytoplasm)
   Genes: PFLA506_RS20755

4. Nicotinate-Nucleotide Diphosphorylase (Carboxylating), EC 2.4.2.19
   2 H+ + 5-Phospho-alpha-D-ribose 1-diphosphate + quinolinate(2-) => CO2 + Nicotinate D-ribonucleotide + Diphosphate  (cytoplasm)
   Genes: PFLA506_RS03915

5. Nicotinate-Nucleotide Adenylyltransferase, EC 2.7.7.1, 2.7.7.18
   ATP + H+ + Nicotinate D-ribonucleotide => Deamino-NAD+ + Diphosphate  (cytoplasm)
   Genes: PFLA506_RS23325

6. NAD synthase (nh3), EC 6.3.1.5, 6.3.5.1
   ATP + Deamino-NAD+ + Ammonium => AMP + H+ + NAD+ + Diphosphate  (cytoplasm)
   Genes: PFLA506_RS02645

7. Nicotinate-nucleotide dimethylbenzimidazole phosphoribosyltransferase, EC 2.4.2.21
   5,6-Dimethylbenzimidazole + Nicotinate D-ribonucleotide => N1-(5-Phospho-alpha-D-ribosyl)-5,6-dimethylbenzimidazole + H+ + Nicotinate  (cytoplasm)
   Genes: PFLA506_RS18730

8. NAPRTase, EC 2.4.2.11
   H+ + Nicotinate + 5-Phospho-alpha-D-ribose 1-diphosphate => Nicotinate D-ribonucleotide + Diphosphate  (cytoplasm)
   Genes: PFLA506_RS02650

9. Nicotinate D-Ribonucleotide Phosphohydrolase, EC 3.1.3.-, 3.1.3.5
   H2O + Nicotinate D-ribonucleotide => Nicotinate D-ribonucleoside + phosphate  (cytoplasm)
   Genes: PFLA506_RS08680

10. nucleotide phosphatase, EC 2.4.2.1
   H+ + Nicotinate + alpha-D-Ribose 1-phosphate <=> Nicotinate D-ribonucleoside + phosphate  (cytoplasm)
   Genes: PFLA506_RS25345

11. L-aspartate oxidase, EC 1.4.3.16
   L-aspartate + O2 => Hydrogen peroxide + H+ + Iminoaspartate  (cytoplasm)
   Genes: PFLA506_RS06955

12. NAD Kinase, EC 2.7.1.23
   ATP + NAD+ => ADP + H+ + NADP+  (cytoplasm)
   Genes: PFLA506_RS12310

13. NAD kinase (dTTP), EC 2.7.1.23
   dTTP + NAD+ => dTDP + H+ + NADP+  (cytoplasm)
   Genes: PFLA506_RS12310

14. NMN phosphatase, EC 3.1.3.2
   ADP + H+ + NMN => ATP + N-Ribosylnicotinamide  (cytoplasm)
   Genes: PFLA506_RS14390

15. Purine-Nucleoside Phosphorylase, EC 2.4.2.-, 2.4.2.1
   phosphate + N-Ribosylnicotinamide <=> H+ + Nicotinamide + alpha-D-Ribose 1-phosphate  (cytoplasm)
   Genes: PFLA506_RS25345

16. nicotinamidase, EC 3.5.1.19
   H2O + Nicotinamide => Nicotinate + Ammonium  (cytoplasm)
   Genes: PFLA506_RS15370

17. NAD(P) transhydrogenase (B-specific), EC 1.6.1.1
   NAD+ + NADPH <=> NADH + NADP+  (cytoplasm)
   Genes: PFLA506_RS07795 or PFLA506_RS00550 or PFLA506_RS00555 or PFLA506_RS00545

Genes: PFLA506_RS06955, PFLA506_RS12310, PFLA506_RS02645, PFLA506_RS02650, PFLA506_RS14390, PFLA506_RS15370, PFLA506_RS23325, PFLA506_RS18730, PFLA506_RS03915, PFLA506_RS25345, PFLA506_RS08680, PFLA506_RS20755, PFLA506_RS07795, PFLA506_RS00550, PFLA506_RS00555, PFLA506_RS00545

Subsystem: NAD metabolism